Butanoate metabolism in Fusobacterium periodonticum 1 1 41FAA
Subsystem of AGORA2 Fusobacterium periodonticum 1 1 41FAA, a genome-scale metabolic model of Fusobacterium periodonticum 1 1 41FAA, version 2.01. It holds 16 reactions and 4 genes.

- 2-Oxoglutarate + H+ + NADH <-> 2-hydroxyglutarate + NAD+ in the cytosol. 2-hydroxyglutarate dehydrogenase (EC 1.1.99.2), no gene assigned.
- 2-hydroxyglutarate + Acetyl-CoA + H+ <-> 2-hydroxyglutaryl-CoA + Acetate in the cytosol. (E)-Glutaconate CoA-transferase (2-hydroxyglutarate) (EC 2.8.3.12), no gene assigned.
- 2-hydroxyglutaryl-CoA -> Glutaconoyl-CoA + H2O in the cytosol. 2-hydroxyglutaryl-CoA dehydratase, no gene assigned.
- Glutaconoyl-CoA [cytosol] + Sodium [cytosol] -> crotonoyl-CoA(4-) [cytosol] + CO2 [cytosol] + Sodium [periplasm]. Glutaconyl-CoA decarboxylase, periplasmatic, no gene assigned.
- crotonoyl-CoA(4-) + H+ + NADH -> Butanoyl-CoA + NAD+ in the cytosol. acyl-CoA dehydrogenase (butanoyl-CoA), no gene assigned.
- Acetoacetate + Butanoyl-CoA <-> Acetoacetyl-CoA + Butyrate in the cytosol. butyrate---acetoacetate CoA-transferase (EC 2.8.3.9), encoded by 469621.3.peg.2028 and 469621.3.peg.2029.
- Acetoacetyl-CoA + H+ + NADPH -> (S)-3-hydroxybutanoyl-CoA(4-) + NADP+ in the cytosol. acetoacetyl-CoA reductase reversible, encoded by 469621.3.peg.1200.
- Butanal + CoA + NAD+ <-> Butanoyl-CoA + H+ + NADH in the cytosol. Butanal:NAD+ oxidoreductase (EC 1.2.1.10, 1.2.1.57, 1.2.1.87), no gene assigned.
- Acetate + Butanoyl-CoA -> Acetyl-CoA + Butyrate in the cytosol. Butyryl-CoA:acetate CoA-transferase (EC 2.8.3.8), no gene assigned.
- 3-keto-5-aminohexanoate + Acetyl-CoA -> L-3-Aminobutyryl-CoA + Acetoacetate in the cytosol. 3-keto-5-aminohexanoate cleavage enzyme, no gene assigned.
- 4-Hydroxybutanoate + Acetyl-CoA <-> 4-Hydroxybutyryl-CoA + Acetate in the cytosol. acetyl-CoA: 4-hydroxybutanoate CoA transferase (EC 2.8.3.-), encoded by 469621.3.peg.447.
- Acetyl-CoA + Glutarate <-> Acetate + glutaryl-CoA(5-) in the cytosol. (E)-Glutaconate CoA-transferase (glutarate) (EC 2.8.3.12), no gene assigned.
- FAD + glutaryl-CoA(5-) + H+ -> FADH2 + Glutaconoyl-CoA in the cytosol. Glutaryl-CoA dehydrogenase (EC 1.3.99.32), no gene assigned.
- FAD + glutaryl-CoA(5-) + H+ -> crotonoyl-CoA(4-) + CO2 + FADH2 in the cytosol. glutaryl-CoA dehydrogenase (EC 1.3.8.6), no gene assigned.
- crotonoyl-CoA(4-) + Oxidized ferredoxin + 2 H+ + 2 NADH <-> Butanoyl-CoA + Reduced ferredoxin + 2 NAD+ in the cytosol. Conversion of crotonoyl-CoA to butyryl-CoA by Bcd-Etf complex, no gene assigned.
- Reduced ferredoxin [cytosol] + NAD+ [cytosol] <-> Oxidized ferredoxin [cytosol] + H+ [periplasm] + NADH [cytosol]. Ferredoxin:NAD oxidoreductase, generating a proton motive force, periplasmatic, no gene assigned.

Genes: 469621.3.peg.447, 469621.3.peg.2028, 469621.3.peg.2029, 469621.3.peg.1200